Kineococcus radiotolerans SRS30216 (ModelSEED/ProjectNotebooks): Reactions with no subsystem (part 2 of 2)
Organism: Kineococcus radiotolerans SRS30216 = ATCC BAA-149
268 reactions and 207 genes.

133. 13-methyl-3-oxo-tetra-decanoyl-ACP:NADP+ oxidoreductase, EC 1.1.1.0
   NADPH + H+ + 13-methyl-3-oxo-tetra-decanoyl-ACP ⇌ 13-methyl-3-hydroxy-tetra-decanoyl-ACP + NADP  (cytosol)
   Genes: peg_3116 or peg_586

134. 13-methyl-3-hydroxy-tetra-decanoyl-ACP hydro-lyase, EC 4.2.1.0
   13-methyl-3-hydroxy-tetra-decanoyl-ACP ⇌ H2O + 13-methyl-trans-tetra-dec-2-enoyl-ACP  (cytosol)
   Genes: INITIAL

135. 13-methyl-trans-tetra-dec-2-enoyl-ACP:NADP+ oxidoreductase (A-specific), EC 1.3.1.0
   NADPH + H+ + 13-methyl-trans-tetra-dec-2-enoyl-ACP → 13-methyl-tetra-decanoyl-ACP + NADP  (cytosol)
   Genes: peg_2053

136. 13-methyl-tetra-decanoyl-ACP:malonyl-[acyl-carrier-protein] C-acyltransferase (decarboxylating), EC 2.3.1.0
   Malonyl-acyl-carrierprotein- + H+ + 13-methyl-tetra-decanoyl-ACP → ACP + CO2 + 15-methyl-3-oxo-hexa-decanoyl-ACP  (cytosol)
   Genes: peg_2592

137. 15-methyl-3-oxo-hexa-decanoyl-ACP:NADP+ oxidoreductase, EC 1.1.1.0
   NADPH + 15-methyl-3-oxo-hexa-decanoyl-ACP + H+ ⇌ 15-methyl-3-hydroxy-hexa-decanoyl-ACP + NADP  (cytosol)
   Genes: peg_3116 or peg_586

138. 15-methyl-3-hydroxy-hexa-decanoyl-ACP hydro-lyase, EC 4.2.1.0
   15-methyl-3-hydroxy-hexa-decanoyl-ACP ⇌ H2O + 15-methyl-trans-hexa-dec-2-enoyl-ACP  (cytosol)
   Genes: INITIAL

139. 15-methyl-trans-hexa-dec-2-enoyl-ACP:NADP+ oxidoreductase (A-specific), EC 1.3.1.0
   NADPH + H+ + 15-methyl-trans-hexa-dec-2-enoyl-ACP → 15-methyl-hexa-decanoyl-ACP + NADP  (cytosol)
   Genes: peg_2053

140. 4-methyl-3-oxo-hexanoyl-ACP:NADP+ oxidoreductase, EC 1.1.1.0
   4-methyl-3-oxo-hexanoyl-ACP + NADPH + H+ ⇌ 4-methyl-3-hydroxy-hexanoyl-ACP + NADP  (cytosol)
   Genes: peg_3116 or peg_586

141. 4-methyl-3-hydroxy-hexanoyl-ACP hydro-lyase, EC 4.2.1.0
   4-methyl-3-hydroxy-hexanoyl-ACP ⇌ H2O + 4-methyl-trans-hex-2-enoyl-ACP  (cytosol)
   Genes: INITIAL

142. 4-methyl-trans-hex-2-enoyl-ACP:NADP+ oxidoreductase (A-specific), EC 1.3.1.0
   NADPH + H+ + 4-methyl-trans-hex-2-enoyl-ACP → 4-methyl-hexanoyl-ACP + NADP  (cytosol)
   Genes: peg_2053

143. 4-methyl-hexanoyl-ACP:malonyl-[acyl-carrier-protein] C-acyltransferase (decarboxylating), EC 2.3.1.0
   Malonyl-acyl-carrierprotein- + H+ + 4-methyl-hexanoyl-ACP → ACP + CO2 + 6-methyl-3-oxo-octanoyl-ACP  (cytosol)
   Genes: peg_2592

144. 6-methyl-3-oxo-octanoyl-ACP:NADP+ oxidoreductase, EC 1.1.1.0
   NADPH + H+ + 6-methyl-3-oxo-octanoyl-ACP ⇌ 6-methyl-3-hydroxy-octanoyl-ACP + NADP  (cytosol)
   Genes: peg_3116 or peg_586

145. 6-methyl-3-hydroxy-octanoyl-ACP hydro-lyase, EC 4.2.1.0
   6-methyl-3-hydroxy-octanoyl-ACP ⇌ H2O + 6-methyl-trans-oct-2-enoyl-ACP  (cytosol)
   Genes: INITIAL

146. 6-methyl-trans-oct-2-enoyl-ACP:NADP+ oxidoreductase (A-specific), EC 1.3.1.0
   NADPH + 6-methyl-trans-oct-2-enoyl-ACP + H+ → 6-methyl-octanoyl-ACP + NADP  (cytosol)
   Genes: peg_2053

147. 6-methyl-octanoyl-ACP:malonyl-[acyl-carrier-protein] C-acyltransferase (decarboxylating), EC 2.3.1.0
   Malonyl-acyl-carrierprotein- + H+ + 6-methyl-octanoyl-ACP → ACP + 8-methyl-3-oxo-decanoyl-ACP + CO2  (cytosol)
   Genes: peg_2592

148. 8-methyl-3-oxo-decanoyl-ACP:NADP+ oxidoreductase, EC 1.1.1.0
   NADPH + 8-methyl-3-oxo-decanoyl-ACP + H+ ⇌ 8-methyl-3-hydroxy-decanoyl-ACP + NADP  (cytosol)
   Genes: peg_3116 or peg_586

149. 8-methyl-3-hydroxy-decanoyl-ACP hydro-lyase, EC 4.2.1.0
   8-methyl-3-hydroxy-decanoyl-ACP ⇌ 8-methyl-trans-dec-2-enoyl-ACP + H2O  (cytosol)
   Genes: INITIAL

150. 8-methyl-trans-dec-2-enoyl-ACP:NADP+ oxidoreductase (A-specific), EC 1.3.1.0
   8-methyl-trans-dec-2-enoyl-ACP + NADPH + H+ → 8-methyl-decanoyl-ACP + NADP  (cytosol)
   Genes: peg_2053

151. 8-methyl-decanoyl-ACP:malonyl-[acyl-carrier-protein] C-acyltransferase (decarboxylating), EC 2.3.1.0
   Malonyl-acyl-carrierprotein- + H+ + 8-methyl-decanoyl-ACP → ACP + CO2 + 10-methyl-3-oxo-dodecanoyl-ACP  (cytosol)
   Genes: peg_2592

152. 10-methyl-3-oxo-dodecanoyl-ACP:NADP+ oxidoreductase, EC 1.1.1.0
   NADPH + H+ + 10-methyl-3-oxo-dodecanoyl-ACP ⇌ 10-methyl-3-hydroxy-dodecanoyl-ACP + NADP  (cytosol)
   Genes: peg_3116 or peg_586

153. 10-methyl-3-hydroxy-dodecanoyl-ACP hydro-lyase, EC 4.2.1.0
   10-methyl-3-hydroxy-dodecanoyl-ACP ⇌ H2O + 10-methyl-trans-dodec-2-enoyl-ACP  (cytosol)
   Genes: INITIAL

154. 10-methyl-trans-dodec-2-enoyl-ACP:NADP+ oxidoreductase (A-specific), EC 1.3.1.0
   NADPH + H+ + 10-methyl-trans-dodec-2-enoyl-ACP → 10-methyl-dodecanoyl-ACP + NADP  (cytosol)
   Genes: peg_2053

155. 10-methyl-dodecanoyl-ACP:malonyl-[acyl-carrier-protein] C-acyltransferase (decarboxylating), EC 2.3.1.0
   10-methyl-dodecanoyl-ACP + Malonyl-acyl-carrierprotein- + H+ → ACP + CO2 + 12-methyl-3-oxo-tetra-decanoyl-ACP  (cytosol)
   Genes: peg_2592

156. 12-methyl-3-oxo-tetra-decanoyl-ACP:NADP+ oxidoreductase, EC 1.1.1.0
   NADPH + 12-methyl-3-oxo-tetra-decanoyl-ACP + H+ ⇌ 12-methyl-3-hydroxy-tetra-decanoyl-ACP + NADP  (cytosol)
   Genes: peg_3116 or peg_586

157. 12-methyl-3-hydroxy-tetra-decanoyl-ACP hydro-lyase, EC 4.2.1.0
   12-methyl-3-hydroxy-tetra-decanoyl-ACP ⇌ H2O + 12-methyl-trans-tetra-dec-2-enoyl-ACP  (cytosol)
   Genes: INITIAL

158. 12-methyl-trans-tetra-dec-2-enoyl-ACP:NADP+ oxidoreductase (A-specific), EC 1.3.1.0
   NADPH + H+ + 12-methyl-trans-tetra-dec-2-enoyl-ACP → 12-methyl-tetra-decanoyl-ACP + NADP  (cytosol)
   Genes: peg_2053

159. 12-methyl-tetra-decanoyl-ACP:malonyl-[acyl-carrier-protein] C-acyltransferase (decarboxylating), EC 2.3.1.0
   Malonyl-acyl-carrierprotein- + H+ + 12-methyl-tetra-decanoyl-ACP → ACP + CO2 + 14-methyl-3-oxo-hexa-decanoyl-ACP  (cytosol)
   Genes: peg_2592

160. 14-methyl-3-oxo-hexa-decanoyl-ACP:NADP+ oxidoreductase, EC 1.1.1.0
   NADPH + H+ + 14-methyl-3-oxo-hexa-decanoyl-ACP ⇌ 14-methyl-3-hydroxy-hexa-decanoyl-ACP + NADP  (cytosol)
   Genes: peg_3116 or peg_586

161. 14-methyl-3-hydroxy-hexa-decanoyl-ACP hydro-lyase, EC 4.2.1.0
   14-methyl-3-hydroxy-hexa-decanoyl-ACP ⇌ H2O + 14-methyl-trans-hexa-dec-2-enoyl-ACP  (cytosol)
   Genes: INITIAL

162. 14-methyl-trans-hexa-dec-2-enoyl-ACP:NADP+ oxidoreductase (A-specific), EC 1.3.1.0
   NADPH + H+ + 14-methyl-trans-hexa-dec-2-enoyl-ACP → 14-methyl-hexa-decanoyl-ACP + NADP  (cytosol)
   Genes: peg_2053

163. CDP-diacylglycerol synthetase (n-C14:1), EC 2.7.7.41
   1,2-ditetradec-7-enoyl-sn-glycerol 3-phosphate + CTP ⇌ PPi + CDP-1,2-ditetradec-7-enoylglycerol  (cytosol)
   Genes: peg_4677

164. 1-tetradecanoyl-sn-glycerol 3-phosphate O-acyltransferase (n-C14:0), EC 2.3.1.51
   Myristoyl-ACP + 1-tetradecanoyl-sn-glycerol 3-phosphate → ACP + 1,2-ditetradecanoyl-sn-glycerol 3-phosphate  (cytosol)
   Genes: peg_2033 or peg_4188 or peg_3485

165. 1-hexadec-7-enoyl-sn-glycerol 3-phosphate O-acyltransferase (n-C16:1), EC 2.3.1.51
   Hexadecenoyl-ACP + 1-hexadec-9-enoyl-sn-glycerol 3-phosphate → ACP + 1,2-dihexadec-9-enoyl-sn-glycerol 3-phosphate  (cytosol)
   Genes: peg_2033 or peg_4188 or peg_3485

166. CDP-diacylglycerol synthetase (n-C16:1), EC 2.7.7.41
   CTP + 1,2-dihexadec-9-enoyl-sn-glycerol 3-phosphate ⇌ PPi + CDP-1,2-dihexadec-9-enoylglycerol  (cytosol)
   Genes: peg_4677

167. 1-hexadecanoyl-sn-glycerol 3-phosphate O-acyltransferase (n-C16:0), EC 2.3.1.51
   Palmitoyl-ACP + 1-hexadecanoyl-sn-glycerol 3-phosphate → ACP + 1,2-dihexadecanoyl-sn-glycerol 3-phosphate  (cytosol)
   Genes: peg_2033 or peg_4188 or peg_3485

168. CDP-diacylglycerol synthetase (n-C16:0), EC 2.7.7.41
   CTP + 1,2-dihexadecanoyl-sn-glycerol 3-phosphate ⇌ PPi + CDP-1,2-dihexadecanoylglycerol  (cytosol)
   Genes: peg_4677

169. 1-tetradecanoyl-sn-glycerol 3-phosphate O-acyltransferase (n-C12:0), EC 2.3.1.51
   Dodecanoyl-ACP + 1-dodecanoyl-sn-glycerol 3-phosphate → ACP + 1,2-didodecanoyl-sn-glycerol 3-phosphate  (cytosol)
   Genes: peg_2033 or peg_4188 or peg_3485

170. CDP-diacylglycerol synthetase (n-C12:0), EC 2.7.7.41
   1,2-didodecanoyl-sn-glycerol 3-phosphate + CTP ⇌ PPi + CDP-1,2-didodecanoylglycerol  (cytosol)
   Genes: peg_4677

171. Undecaprenyl-diphospho-N-acetylmuramoyl-(N-acetylglucosamine)-, EC 6.3.1.2
   ATP + NH3 + Undecaprenyl-diphospho-N-acetylmuramoyl-(N-acetylglucosamine)-L-alanyl-D-glutamyl-L-lysyl-D-alanyl-D-alanine → Phosphate + ADP + H+ + Undecaprenyl-diphospho-N-acetylmuramoyl-(N-acetylglucosamine)-L-alanyl-D-glutaminyl-L-lysyl-D-alanyl-D-alanine  (cytosol)
   Genes: peg_3224 or peg_3229

172. Undecaprenyl-diphospho-N-acetylmuramoyl-(N-acetylglucosamine)-, EC 6.3.1.2
   ATP + Undecaprenyl-diphospho-N-acetylmuramoyl--N-acetylglucosamine-L-ala-D-glu-meso-2-6-diaminopimeloyl-D-ala-D-ala + NH3 → Undecaprenyl-diphospho-N-acetylmuramoyl-(N-acetylglucosamine)-L-alanyl-D-glutaminyl-meso-2,6-diaminopimeloyl-D-alanyl-D-alanine + Phosphate + ADP + H+  (cytosol)
   Genes: peg_3224 or peg_3229

173. 1-octadec-7-enoyl-sn-glycerol 3-phosphate O-acyltransferase (n-C18:1), EC 2.3.1.51
   1-octadec-11-enoyl-sn-glycerol 3-phosphate + Octadecenoyl-ACP → ACP + 1,2-dioctadec-11-enoyl-sn-glycerol 3-phosphate  (cytosol)
   Genes: peg_2033 or peg_4188 or peg_3485

174. CDP-diacylglycerol synthetase (n-C18:1), EC 2.7.7.41
   1,2-dioctadec-11-enoyl-sn-glycerol 3-phosphate + CTP ⇌ PPi + CDP-1,2-dioctadec-11-enoylglycerol  (cytosol)
   Genes: peg_4677

175. 1-octadecanoyl-sn-glycerol 3-phosphate O-acyltransferase (n-C18:0), EC 2.3.1.51
   1-octadecanoyl-sn-glycerol 3-phosphate + Octadecanoyl-ACP → ACP + 1,2-dioctadecanoyl-sn-glycerol 3-phosphate  (cytosol)
   Genes: peg_2033 or peg_4188 or peg_3485

176. 14-methyl-trans-pentadec-2-enoyl-ACP:NADP+ oxidoreductase (A-specific), EC 1.3.1.0
   NADPH + H+ + 14-methyl-trans-pentadec-2-enoyl-ACP → 14-methyl-pentadecanoyl-ACP + NADP  (cytosol)
   Genes: peg_2053

177. Octodecanoyl-ACP:NADP+ oxidoreductase (A-specific), EC 1.3.1.0
   NADPH + H+ + trans-Octodec-2-enoyl-ACP → Octodecanoyl-ACP + NADP  (cytosol)
   Genes: peg_2053

178. 3-Oxooctodecanoyl-ACP:malonyl-[acyl-carrier-protein] C-acyltransferase (decarboxylating), EC 2.3.1.0
   Malonyl-acyl-carrierprotein- + H+ + hexadecanoyl-acp → ACP + 3-Oxooctodecanoyl-ACP + CO2  (cytosol)
   Genes: peg_2592

179. 3-Hydroxyoctodecanoyl-ACP:NADP+ oxidoreductase, EC 1.1.1.0
   3-Oxooctodecanoyl-ACP + NADPH + H+ ⇌ 3-Hydroxyoctodecanoyl-ACP + NADP  (cytosol)
   Genes: peg_3116 or peg_586

180. rxn04133
   H2O + 5-Hydroxyisourate → CO2 + (S)(+)-Allantoin_C4H6N4O3  (cytosol)
   Genes: none (spontaneous)

181. Allantoin amidohydrolase, EC 3.5.2.5
   H2O + (S)(+)-Allantoin_C4H6N4O3 ⇌ Allantoate + H+  (cytosol)
   Genes: peg_773

182. rxn04132
   H2O + 5-Hydroxyisourate → (R)-Allantoin + CO2  (cytosol)
   Genes: none (spontaneous)

183. NCAIR synthetase and NCAIR mutase
   ATP + H2CO3 + AIR → Phosphate + ADP + H+ + 5'-Phosphoribosyl-4-carboxy-5-aminoimidazole  (cytosol)
   Genes: peg_3445 and peg_3446

184. 2-Acetolactate methylmutase, EC 5.4.99.3
   ALCTT ⇌ 2-Oxo-3-hydroxyisovalerate  (cytosol)
   Genes: peg_1386

185. 8-methyl-trans-non-2-enoyl-ACP:NADP+ oxidoreductase (A-specific), EC 1.3.1.0
   8-methyl-trans-non-2-enoyl-ACP + NADPH + H+ → NADP + 8-methyl-nonanoyl-ACP  (cytosol)
   Genes: peg_2053

186. 8-methyl-nonanoyl-ACP:malonyl-[acyl-carrier-protein] C-acyltransferase (decarboxylating), EC 2.3.1.0
   Malonyl-acyl-carrierprotein- + H+ + 8-methyl-nonanoyl-ACP → ACP + CO2 + 10-methyl-3-oxo-undecanoyl-ACP  (cytosol)
   Genes: peg_2592

187. 10-methyl-3-oxo-undecanoyl-ACP:NADP+ oxidoreductase, EC 1.1.1.0
   NADPH + H+ + 10-methyl-3-oxo-undecanoyl-ACP ⇌ 10-methyl-3-hydroxy-undecanoyl-ACP + NADP  (cytosol)
   Genes: peg_3116 or peg_586

188. 12-methyl-trans-tridec-2-enoyl-ACP:NADP+ oxidoreductase (A-specific), EC 1.3.1.0
   NADPH + H+ + 12-methyl-trans-tridec-2-enoyl-ACP → 12-methyl-tridecanoyl-ACP + NADP  (cytosol)
   Genes: peg_2053

189. 12-methyl-tridecanoyl-ACP:malonyl-[acyl-carrier-protein] C-acyltransferase (decarboxylating), EC 2.3.1.0
   Malonyl-acyl-carrierprotein- + H+ + 12-methyl-tridecanoyl-ACP → ACP + CO2 + 14-methyl-3-oxo-pentadecanoyl-ACP  (cytosol)
   Genes: peg_2592

190. 14-methyl-3-oxo-pentadecanoyl-ACP:NADP+ oxidoreductase, EC 1.1.1.0
   NADPH + H+ + 14-methyl-3-oxo-pentadecanoyl-ACP ⇌ 14-methyl-3-hydroxy-pentadecanoyl-ACP + NADP  (cytosol)
   Genes: peg_3116 or peg_586

191. 10-methyl-trans-undec-2-enoyl-ACP:NADP+ oxidoreductase (A-specific), EC 1.3.1.0
   NADPH + H+ + 10-methyl-trans-undec-2-enoyl-ACP → 10-methyl-undecanoyl-ACP + NADP  (cytosol)
   Genes: peg_2053

192. 10-methyl-undecanoyl-ACP:malonyl-[acyl-carrier-protein] C-acyltransferase (decarboxylating), EC 2.3.1.0
   10-methyl-undecanoyl-ACP + Malonyl-acyl-carrierprotein- + H+ → 12-methyl-3-oxo-tridecanoyl-ACP + ACP + CO2  (cytosol)
   Genes: peg_2592

193. 12-methyl-3-oxo-tridecanoyl-ACP:NADP+ oxidoreductase, EC 1.1.1.0
   12-methyl-3-oxo-tridecanoyl-ACP + NADPH + H+ ⇌ 12-methyl-3-hydroxy-tridecanoyl-ACP + NADP  (cytosol)
   Genes: peg_3116 or peg_586

194. 6-methyl-trans-hept-2-enoyl-ACP:NADP+ oxidoreductase (A-specific), EC 1.3.1.0
   NADPH + H+ + 6-methyl-trans-hept-2-enoyl-ACP → 6-methyl-heptanoyl-ACP + NADP  (cytosol)
   Genes: peg_2053

195. 6-methyl-heptanoyl-ACP:malonyl-[acyl-carrier-protein] C-acyltransferase (decarboxylating), EC 2.3.1.0
   6-methyl-heptanoyl-ACP + Malonyl-acyl-carrierprotein- + H+ → ACP + CO2 + 8-methyl-3-oxo-nonanoyl-ACP  (cytosol)
   Genes: peg_2592

196. 8-methyl-3-oxo-nonanoyl-ACP:NADP+ oxidoreductase, EC 1.1.1.0
   NADPH + H+ + 8-methyl-3-oxo-nonanoyl-ACP ⇌ 8-methyl-3-hydroxy-nonanoyl-ACP + NADP  (cytosol)
   Genes: peg_3116 or peg_586

197. 4-methyl-trans-pent-2-enoyl-ACP:NADP+ oxidoreductase (A-specific), EC 1.3.1.0
   NADPH + 4-methyl-trans-pent-2-enoyl-ACP + H+ → 4-methyl-pentanoyl-ACP + NADP  (cytosol)
   Genes: peg_2053

198. 4-methyl-pentanoyl-ACP:malonyl-[acyl-carrier-protein] C-acyltransferase (decarboxylating), EC 2.3.1.0
   Malonyl-acyl-carrierprotein- + H+ + 4-methyl-pentanoyl-ACP → ACP + CO2 + 6-methyl-3-oxo-heptanoyl-ACP  (cytosol)
   Genes: peg_2592

199. 6-methyl-3-oxo-heptanoyl-ACP:NADP+ oxidoreductase, EC 1.1.1.0
   NADPH + H+ + 6-methyl-3-oxo-heptanoyl-ACP ⇌ 6-methyl-3-hydroxy-heptanoyl-ACP + NADP  (cytosol)
   Genes: peg_3116 or peg_586

200. L-Lactate dehydrogenase (ubiquinone), EC 1.1.2.3
   L-Lactate + Ubiquinone-8 ⇌ Pyruvate + Ubiquinol-8  (cytosol)
   Genes: peg_1338

201. 2-Acetolactate pyruvate-lyase (carboxylating), EC 2.2.1.6
   TPP + ALCTT ⇌ Pyruvate + 2-Hydroxyethyl-ThPP  (cytosol)
   Genes: peg_1388 and peg_1387

202. (S)-2-Aceto-2-hydroxybutanoate pyruvate-lyase (carboxylating), EC 2.2.1.6
   2-Oxobutyrate + 2-Hydroxyethyl-ThPP ⇌ 2-Aceto-2-hydroxybutanoate + TPP  (cytosol)
   Genes: peg_1388 and peg_1387

203. MECDPDH
   NADH + H+ + 2-C-methyl-D-erythritol2-4-cyclodiphosphate → NAD + H2O + 1-Hydroxy-2-methyl-2-butenyl 4-diphosphate  (cytosol)
   Genes: peg_4090

204. DNA synthesis
   0.884 dATP + 0.6692 dGTP + 0.8807 TTP + 0.6684 dCTP ⇌ DNA + 3.1023 PPi  (cytosol)
   Genes: peg_1242 or peg_2264 or peg_2660 or peg_2445 or peg_2654 or peg_3681 or peg_4352 or peg_2225 or peg_3693 or peg_4276 or peg_4183 or peg_3590 or peg_868 or peg_4182 or peg_4808 or peg_1502 or peg_1786 or peg_2655 or peg_2659

205. mRNA synthesis
   0.9496 GTP + 0.7706 ATP + 0.5853 CTP + 0.6331 UTP ⇌ 2.9386 PPi + mRNA  (cytosol)
   Genes: peg_2661 and peg_3532 and peg_4682 and peg_1234 and peg_1910 and peg_4372 and peg_1346 and peg_3788 and peg_1878 and peg_1911

206. 1L-myo-Inositol-1-phosphate lyase (isomerizing)
   Inositol 1-phosphate ⇌ D-glucose-6-phosphate  (cytosol)
   Genes: peg_2775

207. FACOAL140(ISO), EC 6.2.1.3
   fa1 + ATP + CoA + H+ → PPi + AMP + fa1coa  (cytosol)
   Genes: peg_2040

208. FACOAL150(anteiso), EC 6.2.1.3
   ATP + fa4 + CoA + H+ → PPi + AMP + fa4coa  (cytosol)
   Genes: peg_2040

209. FACOAL150(ISO), EC 6.2.1.3
   ATP + fa3 + CoA + H+ → PPi + AMP + fa3coa  (cytosol)
   Genes: peg_2040

210. FACOAL160(ISO), EC 6.2.1.3
   ATP + fa6 + CoA + H+ → PPi + AMP + fa6coa  (cytosol)
   Genes: peg_2040

211. FACOAL170(anteiso), EC 6.2.1.3
   ATP + fa12 + CoA + H+ → PPi + AMP + fa12coa  (cytosol)
   Genes: peg_2040

212. FACOAL170(ISO), EC 6.2.1.3
   ATP + CoA + H+ + fa11 → PPi + AMP + fa11coa  (cytosol)
   Genes: peg_2040

213. ATP:5-dehydro-2-deoxy-D-gluconate 6-phosphotransferase
   ATP + DKH ⇌ ADP + DKHP  (cytosol)
   Genes: peg_3661

214. fatty-acid--CoA ligase (octadecenoate)
   ATP + octadecenoate + CoA + H+ → PPi + AMP + Octadecenoyl-CoA  (cytosol)
   Genes: peg_2040

215. fatty-acid--CoA ligase (hexadecenoate), peroxisomal
   ATP + CoA + H+ + hexadecenoate → PPi + AMP + Hexadecenoyl-CoA  (cytosol)
   Genes: peg_2040

216. aminopeptidase
   gly-pro-L + H2O → L-Proline + H+ + Glycine  (cytosol)
   Genes: peg_4452 or peg_1882 or peg_2563 or peg_3942 or peg_4380

217. palmitoyl-1-acylglycerol-3-phosphate O-acyltransferase, EC 2.3.1.51
   1-hexadecanoyl-sn-glycerol 3-phosphate + Palmitoyl-CoA → CoA + 1,2-dihexadecanoyl-sn-glycerol 3-phosphate  (cytosol)
   Genes: peg_2033 or peg_4188 or peg_3485

218. Citrate oxaloacetate-lyase ((pro-3S)-CH2COO- -->acetate), EC 4.1.3.6
   Citrate ⇌ Acetate + Oxaloacetate  (cytosol)
   Genes: peg_4011

219. NAD kinase (dTTP), EC 2.7.1.23
   NAD + TTP ⇌ dTDP + NADP  (cytosol)
   Genes: peg_1974 or peg_3868

220. cpd00155 phosphorylase
   Phosphate + H+ + Glycogen ⇌ glycogen(n-1) + Glucose-1-phosphate  (cytosol)
   Genes: peg_1223

221. Ferrocytochrome-c:oxygen oxidoreductase, EC 1.7.2.1, 1.9.3.1
   4 H+ + O2 + 4 Cytochrome c2+ ⇌ 2 H2O + 4 Cytochrome c3+  (cytosol)
   Genes: peg_2049 or peg_2058 or peg_2057

222. aldehyde dehydrogenase (glyoxylate, NAD)
   NAD + H2O + Glyoxalate ⇌ NADH + Oxalate + 2 H+  (cytosol)
   Genes: peg_2072

223. O-Succinylbenzoyl-CoA 1,4-dihydroxy-2-naphthoate-lyase, EC 4.1.3.36
   Succinylbenzoyl-CoA → CoA + 1-4-Dihydroxy-2-naphthoate  (cytosol)
   Genes: peg_1489

224. hydrogen peroxide reductase (thioredoxin), EC 1.11.1.-
   trdrd + H2O2 → 2 H2O + trdox  (cytosol)
   Genes: peg_2670 or peg_4459

225. isohexadecanoyl-lipoteichoic acid synthesis (n=24), linked, unsubstituted, EC 2.7.8.12
   24 CDPglycerol + Diglucosyl-1,2 diisohexadecanoylglycerol ⇌ 24 CMP + Isohexadecanoyllipoteichoic acid (n=24), linked, unsubstituted  (cytosol)
   Genes: peg_2839 or peg_3353

226. isohexadecanoyl-lipoteichoic acid synthesis (n=24), linked, N-acetylglucosamine substituted, EC 2.7.8.-
   24 UDP-N-acetylglucosamine + Isohexadecanoyllipoteichoic acid (n=24), linked, unsubstituted ⇌ Isohexadecanoyllipoteichoic acid (n=24), linked, N-acetyl-D-glucosamine + 24 UDP  (cytosol)
   Genes: peg_1182

227. anteisopentadecanoyl-lipoteichoic acid synthesis (n=24), linked, unsubstituted, EC 2.7.8.12
   24 CDPglycerol + Diglucosyl-1,2 dianteisopentadecanoylglycerol ⇌ 24 CMP + Anteisopentadecanoyllipoteichoic acid (n=24), linked, unsubstituted  (cytosol)
   Genes: peg_2839 or peg_3353

228. anteisopentadecanoyl-lipoteichoic acid synthesis (n=24), linked, N-acetylglucosamine substituted, EC 2.7.8.-
   24 UDP-N-acetylglucosamine + Anteisopentadecanoyllipoteichoic acid (n=24), linked, unsubstituted ⇌ Anteisopentadecanoyllipoteichoic acid (n=24), linked, N-acetyl-D-glucosamine + 24 UDP  (cytosol)
   Genes: peg_1182

229. isopentadecanoyl-lipoteichoic acid synthesis (n=24), linked, unsubstituted, EC 2.7.8.12
   24 CDPglycerol + Diglucosyl-1,2 diisopentadecanoylglycerol ⇌ Isopentadecanoyllipoteichoic acid (n=24), linked, unsubstituted + 24 CMP  (cytosol)
   Genes: peg_2839 or peg_3353

230. isopentadecanoyl-lipoteichoic acid synthesis (n=24), linked, N-acetylglucosamine substituted, EC 2.7.8.-
   Isopentadecanoyllipoteichoic acid (n=24), linked, unsubstituted + 24 UDP-N-acetylglucosamine ⇌ 24 UDP + Isopentadecanoyllipoteichoic acid (n=24), linked, N-acetyl-D-glucosamine  (cytosol)
   Genes: peg_1182

231. isotetradecanoyl-lipoteichoic acid synthesis (n=24), linked, unsubstituted, EC 2.7.8.12
   Diglucosyl-1,2 diisotetradecanoylglycerol + 24 CDPglycerol ⇌ 24 CMP + Isotetradecanoyllipoteichoic acid (n=24), linked, unsubstituted  (cytosol)
   Genes: peg_2839 or peg_3353

232. isotetradecanoyl-lipoteichoic acid synthesis (n=24), linked, N-acetylglucosamine substituted, EC 2.7.8.-
   Isotetradecanoyllipoteichoic acid (n=24), linked, unsubstituted + 24 UDP-N-acetylglucosamine ⇌ Isotetradecanoyllipoteichoic acid (n=24), linked, N-acetyl-D-glucosamine + 24 UDP  (cytosol)
   Genes: peg_1182

233. adenylate kinase (Inorganic triphosphate)
   AMP + Triphosphate + H+ ⇌ PPi + ADP  (cytosol)
   Genes: peg_1883

234. myristoyl-lipoteichoic acid synthesis (n=24), linked, unsubstituted, EC 2.7.8.12
   24 CDPglycerol + Diglucosyl-1,2 dimyristoylglycerol ⇌ 24 CMP + Myristoyllipoteichoic acid (n=24), linked, unsubstituted  (cytosol)
   Genes: peg_2839 or peg_3353

235. myristoyl-lipoteichoic acid synthesis (n=24), linked, N-acetylglucosamine substituted, EC 2.7.8.-
   24 UDP-N-acetylglucosamine + Myristoyllipoteichoic acid (n=24), linked, unsubstituted ⇌ Myristoyllipoteichoic acid (n=24), linked, N-acetyl-D-glucosamine + 24 UDP  (cytosol)
   Genes: peg_1182

236. palmitoyl-lipoteichoic acid synthesis (n=24), linked, unsubstituted, EC 2.7.8.12
   24 CDPglycerol + Diglucosyl-1,2 dipalmitoylglycerol ⇌ 24 CMP + Palmitoyllipoteichoic acid (n=24), linked, unsubstituted  (cytosol)
   Genes: peg_2839 or peg_3353

237. palmitoyl-lipoteichoic acid synthesis (n=24), linked, N-acetylglucosamine substituted, EC 2.7.8.-
   24 UDP-N-acetylglucosamine + Palmitoyllipoteichoic acid (n=24), linked, unsubstituted ⇌ Palmitoyllipoteichoic acid (n=24), linked, N-acetyl-D-glucosamine + 24 UDP  (cytosol)
   Genes: peg_1182

238. anteisoheptadecanoyl-UDP-glucosyltransferase (monoglucosyl)
   UDP-glucose + 1,2-Dianteisoheptadecanoyl-sn-glycerol ⇌ Monoglucosyl-1,2 dianteisoheptadecanoylglycerol + UDP  (cytosol)
   Genes: INITIAL

239. anteisoheptadecanoyl-UDP-glucosyltransferase (diglucosyl)
   UDP-glucose + Monoglucosyl-1,2 dianteisoheptadecanoylglycerol ⇌ Diglucosyl-1,2 dianteisoheptadecanoylglycerol + UDP  (cytosol)
   Genes: INITIAL

240. anteisoheptadecanoyl-lipoteichoic acid synthesis (n=24), linked, unsubstituted, EC 2.7.8.12
   24 CDPglycerol + Diglucosyl-1,2 dianteisoheptadecanoylglycerol ⇌ 24 CMP + Anteisoheptadecanoyllipoteichoic acid (n=24), linked, unsubstituted  (cytosol)
   Genes: peg_2839 or peg_3353

241. anteisoheptadecanoyl-lipoteichoic acid synthesis (n=24), linked, N-acetylglucosamine substituted, EC 2.7.8.-
   24 UDP-N-acetylglucosamine + Anteisoheptadecanoyllipoteichoic acid (n=24), linked, unsubstituted ⇌ 24 UDP + Anteisoheptadecanoyllipoteichoic acid (n=24), linked, N-acetyl-D-glucosamine  (cytosol)
   Genes: peg_1182

242. anteisoheptadecanoyl-lipoteichoic acid synthesis (n=24), linked, glucose substituted, EC 2.4.1.52
   Anteisoheptadecanoyllipoteichoic acid (n=24), linked, unsubstituted + 24 UDP-glucose ⇌ 24 UDP + Anteisoheptadecanoyllipoteichoic acid (n=24), linked, glucose substituted  (cytosol)
   Genes: INITIAL

243. anteisoheptadecanoyl-lipoteichoic acid synthesis (n=24), unlinked, D-alanine substituted
   24 ATP + 24 D-Alanine + Anteisoheptadecanoyllipoteichoic acid (n=24), linked, unsubstituted → 24 PPi + 24 AMP + Anteisoheptadecanoyllipoteichoic acid (n=24), linked, D-alanine substituted  (cytosol)
   Genes: INITIAL

244. isoheptadecanoyl-UDP-glucosyltransferase (monoglucosyl)
   1,2-Diisoheptadecanoyl-sn-glycerol + UDP-glucose ⇌ UDP + Monoglucosyl-1,2 diisoheptadecanoylglycerol  (cytosol)
   Genes: INITIAL

245. isoheptadecanoyl-UDP-glucosyltransferase (diglucosyl)
   UDP-glucose + Monoglucosyl-1,2 diisoheptadecanoylglycerol ⇌ Diglucosyl-1,2 diisoheptadecanoylglycerol + UDP  (cytosol)
   Genes: INITIAL

246. isoheptadecanoyl-lipoteichoic acid synthesis (n=24), linked, unsubstituted, EC 2.7.8.12
   Diglucosyl-1,2 diisoheptadecanoylglycerol + 24 CDPglycerol ⇌ 24 CMP + Isoheptadecanoyllipoteichoic acid (n=24), linked, unsubstituted  (cytosol)
   Genes: peg_2839 or peg_3353

247. isoheptadecanoyl-lipoteichoic acid synthesis (n=24), linked, N-acetylglucosamine substituted, EC 2.7.8.-
   24 UDP-N-acetylglucosamine + Isoheptadecanoyllipoteichoic acid (n=24), linked, unsubstituted ⇌ 24 UDP + Isoheptadecanoyllipoteichoic acid (n=24), linked, N-acetyl-D-glucosamine  (cytosol)
   Genes: peg_1182

248. isoheptadecanoyl-lipoteichoic acid synthesis (n=24), unlinked, D-alanine substituted
   24 ATP + 24 D-Alanine + Isoheptadecanoyllipoteichoic acid (n=24), linked, unsubstituted → 24 PPi + 24 AMP + Isoheptadecanoyllipoteichoic acid (n=24), linked, D-alanine substituted  (cytosol)
   Genes: INITIAL

249. isoheptadecanoyl-lipoteichoic acid synthesis (n=24), linked, glucose substituted, EC 2.4.1.52
   24 UDP-glucose + Isoheptadecanoyllipoteichoic acid (n=24), linked, unsubstituted ⇌ 24 UDP + Isoheptadecanoyllipoteichoic acid (n=24), linked, glucose substituted  (cytosol)
   Genes: INITIAL

250. stearoyl-UDP-glucosyltransferase (monoglucosyl)
   1,2-Diacyl-sn-glycerol dioctadecanoyl + UDP-glucose ⇌ Monoglucosyl-1,2 distearoylglycerol + UDP  (cytosol)
   Genes: INITIAL

251. stearoyl-UDP-glucosyltransferase (diglucosyl)
   Monoglucosyl-1,2 distearoylglycerol + UDP-glucose ⇌ Diglucosyl-1,2 distearoylglycerol + UDP  (cytosol)
   Genes: INITIAL

252. stearoyl-lipoteichoic acid synthesis (n=24), linked, unsubstituted, EC 2.7.8.12
   24 CDPglycerol + Diglucosyl-1,2 distearoylglycerol ⇌ 24 CMP + Stearoyllipoteichoic acid (n=24), linked, unsubstituted  (cytosol)
   Genes: peg_2839 or peg_3353

253. stearoyl-lipoteichoic acid synthesis (n=24), unlinked, D-alanine substituted
   24 ATP + 24 D-Alanine + Stearoyllipoteichoic acid (n=24), linked, unsubstituted → 24 PPi + Stearoyllipoteichoic acid (n=24), linked, D-alanine substituted + 24 AMP  (cytosol)
   Genes: INITIAL

254. stearoyl-lipoteichoic acid synthesis (n=24), linked, glucose substituted, EC 2.4.1.52
   24 UDP-glucose + Stearoyllipoteichoic acid (n=24), linked, unsubstituted ⇌ Stearoyllipoteichoic acid (n=24), linked, glucose substituted + 24 UDP  (cytosol)
   Genes: INITIAL

255. stearoyl-lipoteichoic acid synthesis (n=24), linked, N-acetylglucosamine substituted, EC 2.7.8.-
   24 UDP-N-acetylglucosamine + Stearoyllipoteichoic acid (n=24), linked, unsubstituted ⇌ Stearoyllipoteichoic acid (n=24), linked, N-acetyl-D-glucosamine + 24 UDP  (cytosol)
   Genes: peg_1182

256. Ferredoxin:NADP+ oxidoreductase, EC 1.18.1.2
   Reducedferredoxin + H+ + NADP ⇌ NADPH + Oxidizedferredoxin  (cytosol)
   Genes: peg_1506

257. (S)-2-methylbutanoyl-CoA:acceptor 2,3-oxidoreductase, EC 1.3.99.12
   2-Methylbutyryl-CoA + FAD ⇌ FADH2 + Tiglyl-CoA  (cytosol)
   Genes: GAP

258. NADH dehydrogenase (menaquinone-8 & 0 protons), EC 1.6.5.3
   Menaquinone 8 + NADH + H+ → NAD + Menaquinol 8  (cytosol)
   Genes: peg_4732

259. fumarate reductase, EC 1.3.99.1
   Menaquinol 8 + Fumarate ⇌ Succinate + Menaquinone 8  (cytosol)
   Genes: peg_4026 or peg_4027 or peg_4028 or peg_4029

260. fumarate reductase, EC 1.3.99.1
   2-Demethylmenaquinol 8 + Fumarate ⇌ Succinate + 2-Demethylmenaquinone 8  (cytosol)
   Genes: peg_4026 or peg_4027 or peg_4028 or peg_4029

261. NADH dehydrogenase (demethylmenaquinone-8 & 0 protons), EC 1.6.5.2, 1.6.5.3
   NADH + 2-Demethylmenaquinone 8 + H+ → NAD + 2-Demethylmenaquinol 8  (cytosol)
   Genes: peg_4732

262. S-adenosylmethione:2-demethylmenaquinone methyltransferase
   2-Demethylmenaquinone 8 + S-Adenosyl-L-methionine → Menaquinone 8 + S-Adenosyl-homocysteine + H+  (cytosol)
   Genes: peg_1497

263. Methyltransferase, EC 2.1.1.-
   S-Adenosyl-homocysteine + 5-Methyltetrahydropteroyltri-L-glutamate + H+ ⇌ Tetrahydropteroyltri-L-glutamate + S-Adenosyl-L-methionine  (cytosol)
   Genes: peg_3190

264. Malate dehydrogenase (menaquinone 8 as acceptor), EC 1.1.99.16
   Menaquinone 8 + L-Malate → Menaquinol 8 + Oxaloacetate  (cytosol)
   Genes: peg_2311

265. L-Lactate dehydrogenase (menaquinone), EC 1.1.2.3
   Menaquinone 8 + L-Lactate → Pyruvate + Menaquinol 8  (cytosol)
   Genes: peg_1338

266. dihydroorotic acid (menaquinone-8), EC 1.3.3.1
   Menaquinone 8 + S-Dihydroorotate → Menaquinol 8 + Orotate  (cytosol)
   Genes: peg_2068

267. Acetyl-CoA:carbon-dioxide ligase (ADP-forming), EC 6.4.1.2
   Carboxybiotin-carboxyl-carrier protein + Acetyl-CoA ⇌ Malonyl-CoA + Holo-[carboxylase]  (cytosol)
   Genes: peg_3350

268. biotin-carboxyl-carrier-protein:carbon-dioxide ligase (ADP-forming), EC 6.3.4.14
   ATP + H2CO3 + Holo-[carboxylase] ⇌ Phosphate + ADP + Carboxybiotin-carboxyl-carrier protein + H+  (cytosol)
   Genes: peg_3442 or peg_3064 or peg_3437